C5-Branched dibasic acid metabolism in Bifidobacterium animalis subsp. lactis (strain DSM 10140 / JCM 10602 / LMG 18314)
Subsystem of Path2Models BMID000000141294, a genome-scale metabolic model of Bifidobacterium animalis subsp. lactis (strain DSM 10140 / JCM 10602 / LMG 18314). It holds 5 reactions and 7 genes.
The model assigns no subsystems; reactions are grouped by the KEGG pathway of their KEGG reaction, so a group may be only a fragment of its pathway. Arrows are two-way because the pipeline did not curate directions.

1. R03898, EC 4.2.1.35
   H2O + citraconate(2-) <-> D-erythro-3-methylmalate(2-)  (intracellular)
   Genes: leuC or leuD
   KEGG R03898

2. (2R,3S)-3-methylmalate:NAD+ oxidoreductase, EC 1.1.1.85, 1.1.1.n5
   NADH(2-) + CO(2) + 2-oxobutanoate <-> D-erythro-3-methylmalate(2-) + NAD(+)  (intracellular)
   Genes: BALAT_RS06740
   KEGG R00994

3. (R)-2-Methylmalate hydro-lyase, EC 4.2.1.35
   H2O + citraconate(2-) <-> D-citramalate(2-)  (intracellular)
   Genes: leuC or leuD
   KEGG R03896

4. pyruvate:pyruvate acetaldehydetransferase (decarboxylating), EC 2.2.1.6, 4.1.3.18
   H(+) + 2 pyruvate <-> CO(2) + 2-acetyllactate  (intracellular)
   Genes: ilvN or BALAT_RS01375
   KEGG R00006, R00226

5. Itaconate:CoA ligase (ADP-forming), EC 6.2.1.5
   CoA + itaconate(2-) + ATP <-> itaconyl-CoA(5-) + ADP + phosphate  (intracellular)
   Genes: sucD or sucC
   KEGG R02404

Genes: leuC, leuD, BALAT_RS06740, ilvN, BALAT_RS01375, sucD, sucC